One subsystem of Lactobacillus rhamnosus strain ASCC 1521 (Tjmoutinho/Lactobacillus), a genome-scale metabolic model of Lacticaseibacillus rhamnosus: 11 reactions and 7 genes.
The model file names no subsystems; reactions are grouped by the subsystem or pathway that their identifiers have in BiGG, VMH, KEGG or MetaCyc, so a group may be only a fragment of its pathway.

reaction | equation | compartment | EC | gene rule | PMID
5-methyltetrahydrofolate:NADP+ oxidoreductase | NADP + 5-Methyltetrahydrofolate ⇌ NADPH + H+ + 5-10-Methylenetetrahydrofolate | cytosol | 1.5.1.20 | 47715_._211_._peg_._321 | -
5,10-methylenetetrahydrofolate:NADP+ oxidoreductase | NADP + 5-10-Methylenetetrahydrofolate ⇌ NADPH + 5-10-Methenyltetrahydrofolate | cytosol | 1.5.1.5 | 47715_._211_._peg_._1001 and 47715_._211_._peg_._1001 | -
5,10-Methenyltetrahydrofolate 5-hydrolase(decyclizing) | H2O + 5-10-Methenyltetrahydrofolate ⇌ H+ + 10-Formyltetrahydrofolate | cytosol | 3.5.4.9 | 47715_._211_._peg_._1257 or (47715_._211_._peg_._1001 and 47715_._211_._peg_._1001) | -
Formate:tetrahydrofolate ligase (ADP-forming) | ATP + Formate + Tetrahydrofolate ⇌ ADP + Phosphate + 10-Formyltetrahydrofolate | cytosol | 6.3.4.3 | 47715_._211_._peg_._1257 | -
rxn03005 | 2 H+ + Tetrahydrofolate + N-Formyl-GAR ⇌ H2O + 5-10-Methenyltetrahydrofolate + GAR | cytosol | 2.1.2.2 | 47715_._211_._peg_._1126 | -
S-Aminomethyldihydrolipoylprotein:(6S)-tetrahydrofolate aminomethyltransferase (ammonia-forming) | H2O + 5-10-Methenyltetrahydrofolate ⇌ H+ + 5-Formyltetrahydrofolate | cytosol | 2.1.2.10 | 47715_._211_._peg_._1126 | -
5-Formyltetrahydrofolate:L-glutamate N-formiminotransferase | L-Glutamate + 5-Formyltetrahydrofolate ⇌ H+ + Tetrahydrofolate + N-Formyl-L-glutamate | cytosol | 2.1.2.5 | 47715_._211_._peg_._987 | -
5,6,7,8-Tetrahydrofolate:NADP+ oxidoreductase | NADP + Tetrahydrofolate ⇌ NADPH + H+ + Dihydrofolate | cytosol | 1.5.1.3 | 47715_._211_._peg_._2580 | -
Dihydrofolate:NADP+ oxidoreductase | NADP + Dihydrofolate ⇌ NADPH + H+ + Folate | cytosol | 1.5.1.3 | 47715_._211_._peg_._2580 | -
5-Formyltetrahydrofolate cyclo-ligase (ADP-forming) | ATP + 5-Formyltetrahydrofolate → ADP + Phosphate + 5-10-Methenyltetrahydrofolate | cytosol | 6.3.3.2 | 47715_._211_._peg_._1797 | -
5-methyltetrahydrofolate:NAD+ oxidoreductase | NAD + 5-Methyltetrahydrofolate ⇌ NADH + H+ + 5-10-Methylenetetrahydrofolate | cytosol | 1.5.1.20 | 47715_._211_._peg_._321 | -

Subsystem: One carbon pool by folate